# Cardiolipin Biosynthesis CL(10:0/i-21:0/i-22:0/i-22:0) (SMP0182386, PW184078)

Organism: Homo sapiens
Category: Metabolite Pathway / Metabolic

## Reactions among these elements
1. Dihydroxyacetone phosphate + NADH => Glycerol 3-phosphate + NAD; enzyme: Glycerol-3-phosphate dehydrogenase [NAD(+)], cytoplasmic (GPD1)
2. Decanoyl-CoA + Glycerol 3-phosphate => Coenzyme A + LysoPA(10:0/0:0); enzyme: Glycerol-3-phosphate acyltransferase (GPAM), glycerol-3-phosphate acyltransferase
3. LysoPA(10:0/0:0) + Isoheneicosanoyl-CoA => Coenzyme A + PA(10:0/i-21:0); enzyme: 1-Acyl-sn-glycerol-3-phosphate acyltransferase epsilon

## Proteins
Glycerol-3-phosphate dehydrogenase [NAD(+)], cytoplasmic (GPD1, P21695); 1-Acyl-sn-glycerol-3-phosphate acyltransferase epsilon (AGPAT5, Q9NUQ2); Phosphatidate cytidylyltransferase 2 (CDS2, O95674); CDP-diacylglycerol--glycerol-3-phosphate 3-phosphatidyltransferase, mitochondrial (PGS1, Q32NB8); Phosphatidylglycerophosphatase and protein-tyrosine phosphatase 1 (PTPMT1, Q8WUK0); Cardiolipin synthase (CRLS1, Q9UJA2); Glycerol-3-phosphate acyltransferase

## Genes in the diagram
GPAM

## Metabolites
CDP-DG(i-22:0/i-22:0); Coenzyme A; Cytidine monophosphate; Cytidine triphosphate; Decanoyl-CoA; Dihydroxyacetone phosphate; Glycerol 3-phosphate; Hydrogen Ion; Isoheneicosanoyl-CoA; LysoPA(10:0/0:0); NAD; NADH; PA(10:0/i-21:0); PG(16:0/16:0); Phosphate; Pyrophosphate; Water

## Description
Cardiolipin (CL) is an important component of the inner mitochondrial membrane where it constitutes about 20% of the total lipid composition. It is essential for the optimal function of numerous enzymes that are involved in mitochondrial energy metabolism (Wikipedia). Cardiolipin biosynthesis occurs mainly in the mitochondria, but there also exists an alternative synthesis route for CDP-diacylglycerol that takes place in the endoplasmic reticulum. This second route may supplement this pathway. All membrane-localized enzymes are coloured dark green in the image. First, dihydroxyacetone phosphate (or glycerone phosphate) from glycolysis is used by the cytosolic enzyme glycerol-3-phosphate dehydrogenase [NAD(+)] to synthesize sn-glycerol 3-phosphate. Second, the mitochondrial outer membrane enzyme glycerol-3-phosphate acyltransferase esterifies an acyl-group to the sn-1 position of sn-glycerol 3-phosphate to form 1-acyl-sn-glycerol 3-phosphate (lysophosphatidic acid or LPA). Third, the enzyme 1-acyl-sn-glycerol-3-phosphate acyltransferase converts LPA into phosphatidic acid (PA or 1,2-diacyl-sn-glycerol 3-phosphate) by esterifying an acyl-group to the sn-2 position of the glycerol backbone. PA is then transferred to the inner mitochondrial membrane to continue cardiolipin synthesis. Fourth, magnesium-dependent phosphatidate cytidylyltransferase catalyzes the conversion of PA into CDP-diacylglycerol. Fifth, CDP-diacylglycerol--glycerol-3-phosphate 3-phosphatidyltransferase synthesizes phosphatidylglycerophosphate (PGP). Sixth, phosphatidylglycerophosphatase and protein-tyrosine phosphatase dephosphorylates PGP to form phosphatidylglycerol (PG). Last, cardiolipin synthase catalyzes the synthesis of cardiolipin by transferring a phosphatidyl group from a second CDP-diacylglycerol to PG. It requires a divalent metal cation cofactor.

## References
PMID 16678169, PMID 21173190, PMID 22409430, PMID 18238778, PMID 16460752, PMID 24549054, PMID 7772607, PMID 14702039, PMID 17974005